AGORA2 Salmonella enterica subsp enterica serovar Weltevreden str 2007 60 3289 1: Nitrogen metabolism
Organism: Salmonella enterica subsp enterica serovar Weltevreden str 2007 60 3289 1
3 reactions and 2 genes.

- NADH + 2 Nitric oxide + 2 O2 -> H+ + NAD+ + 2 Nitrate in the cytosol. nitric oxide dioxygenase (EC 1.14.12.17), encoded by 936157.3.2796_88.peg.
- NADPH + 2 Nitric oxide + 2 O2 -> H+ + NADP+ + 2 Nitrate in the cytosol. nitric oxide dioxygenase (EC 1.14.12.17), encoded by 936157.3.2796_88.peg.
- H2O + 2 H+ + (-)-Ureidoglycolate -> CO2 + glyoxylate + 2 Ammonium in the cytosol. Ureidoglycolate hydrolase (EC 3.5.3.19), encoded by Salmonella_enterica_subsp_enterica_serovar_Weltevreden_str_2007_60_3289_1__.RAST.CDS.4417.